Glycolysis / Gluconeogenesis in Nakamurella multipartita (strain ATCC 700099 / DSM 44233 / JCM 9543 / Y-104)
Subsystem of Path2Models BMID000000140506, a genome-scale metabolic model of Nakamurella multipartita (strain ATCC 700099 / DSM 44233 / JCM 9543 / Y-104). It holds 45 reactions and 109 genes.
The model assigns no subsystems; reactions are grouped by the KEGG pathway of their KEGG reaction, so a group may be only a fragment of its pathway. Arrows are two-way because the pipeline did not curate directions.

- D-fructofuranose 1,6-bisphosphate(4-) ⇌ D-glyceraldehyde 3-phosphate + glycerone phosphate in the intracellular. D-fructose-1,6-bisphosphate D-glyceraldehyde-3-phosphate-lyase (glycerone-phosphate-forming) (EC 4.1.2.13), encoded by Namu_3438 or Namu_5147 or MetaCyc_GHQL_5186_MONOMER.
- H(+) + NADH(2-) + 3-phosphonato-D-glyceroyl phosphate(4-) ⇌ D-glyceraldehyde 3-phosphate + NAD(+) + phosphate in the intracellular. D-glyceraldehyde-3-phosphate:NAD+ oxidoreductase (phosphorylating) (EC 1.2.1.12, 1.2.1.13, 1.2.1.59), encoded by Namu_2800 or MetaCyc_GHQL_2829_MONOMER.
- glycerone phosphate ⇌ D-glyceraldehyde 3-phosphate in the intracellular. D-glyceraldehyde-3-phosphate aldose-ketose-isomerase (EC 5.3.1.1), encoded by Namu_0012 or Namu_2802 or MetaCyc_GHQL_14_MONOMER or MetaCyc_GHQL_2831_MONOMER or MetaCyc_GHQL_3344_MONOMER.
- H(+) + 3-phosphonato-D-glyceroyl phosphate(4-) + NADPH ⇌ NADP(+) + D-glyceraldehyde 3-phosphate + phosphate in the intracellular. D-glyceraldehyde-3-phosphate:NADP+ oxidoreductase (phosphorylating) (EC 1.2.1.13, 1.2.1.59), encoded by Namu_2800.
- 2 H(+) + 3-phospho-D-glycerate + 2 reduced ferredoxin ⇌ 2 oxidized ferredoxin + H2O + D-glyceraldehyde 3-phosphate in the intracellular. D-glyceraldehyde-3-phosphate:ferredoxin oxidoreductase (EC 1.2.7.5, 1.2.7.6), no gene assigned.
- H(+) + CO(2) + reduced ferredoxin + acetyl-CoA(4-) ⇌ CoA + oxidized ferredoxin + pyruvate in the intracellular. pyruvate:ferredoxin 2-oxidoreductase (CoA-acetylating) (EC 1.2.7.-, 1.2.7.1), encoded by Namu_0113 or Namu_1087 or Namu_1088 or Namu_1089 or Namu_1360 or Namu_1865 or Namu_2054 or Namu_2115 or Namu_3208 or Namu_3320 or Namu_3433 or Namu_3434 or Namu_4108 or Namu_4110 or Namu_5309 or Namu_5310 or Namu_5311.
- H(+) + H(+) + pyruvate + Thiamine diphosphate ⇌ CO(2) + 2-Hydroxyethyl-ThPP in the intracellular. pyruvate:thiamin diphosphate acetaldehydetransferase (decarboxylating) (EC 1.2.4.1, 2.2.1.6, 4.1.1.1), encoded by Namu_1088 or Namu_1089 or Namu_2054 or Namu_3433 or Namu_3434 or Namu_4110 or Namu_5310 or Namu_5311 or Namu_1466 or Namu_1467 or Namu_2951 or Namu_0113 or Namu_1087 or Namu_1360 or Namu_1865 or Namu_2115 or Namu_3320 or Namu_4108 or Namu_5309 or MetaCyc_GHQL_2082_MONOMER or MetaCyc_GHQL_5435_MONOMER or MetaCyc_GHQL_1108_MONOMER or MetaCyc_GHQL_2144_MONOMER or MetaCyc_GHQL_3348_MONOMER or MetaCyc_GHQL_3462_MONOMER or MetaCyc_GHQL_5352_MONOMER.
- H(+) + [Dihydrolipoyllysine-residue acetyltransferase] S-acetyldihydrolipoyllysine + Thiamine diphosphate ⇌ 2-Hydroxyethyl-ThPP + Enzyme N6-(lipoyl)lysine in the intracellular. R03270 (EC 1.2.4.1), encoded by Namu_1088 or Namu_1089 or Namu_2054 or Namu_3433 or Namu_3434 or Namu_4110 or Namu_5310 or Namu_5311 or Namu_0113 or Namu_1087 or Namu_1360 or Namu_1865 or Namu_2115 or Namu_3320 or Namu_4108 or Namu_5309.
- H(+) + NADH(2-) + Enzyme N6-(lipoyl)lysine ⇌ dihydrolipoylprotein + NAD(+) in the intracellular. enzyme N6-(dihydrolipoyl)lysine:NAD+ oxidoreductase (EC 1.8.1.4), encoded by Namu_0113 or Namu_1360 or Namu_1865 or Namu_4108 or Namu_1864 or Namu_5377 or Namu_5378 or Namu_2114 or Namu_1087 or Namu_1088 or Namu_1089 or Namu_2054 or Namu_2115 or Namu_3320 or Namu_3433 or Namu_3434 or Namu_4110 or Namu_5309 or Namu_5310 or Namu_5311.
- dihydrolipoylprotein + acetyl-CoA(4-) ⇌ CoA + [Dihydrolipoyllysine-residue acetyltransferase] S-acetyldihydrolipoyllysine in the intracellular. acetyl-CoA:enzyme N6-(dihydrolipoyl)lysine S-acetyltransferase (EC 2.3.1.12), encoded by Namu_1087 or Namu_2115 or Namu_3320 or Namu_5309 or Namu_0113 or Namu_1088 or Namu_1089 or Namu_1360 or Namu_1865 or Namu_2054 or Namu_3433 or Namu_3434 or Namu_4108 or Namu_4110 or Namu_5310 or Namu_5311.
- H2O + acetaldehyde + NAD(+) ⇌ 2 H(+) + NADH(2-) + acetate in the intracellular. Acetaldehyde:NAD+ oxidoreductase (EC 1.17.1.4, 1.2.1.18, 1.2.1.19, 1.2.1.21, 1.2.1.22, 1.2.1.24, 1.2.1.28, 1.2.1.3, 1.2.1.31, 1.2.1.32, 1.2.1.36, 1.2.1.39, 1.2.1.41, 1.2.1.46, 1.2.1.47, 1.2.1.48, 1.2.1.5, 1.2.1.69, 1.2.1.8, 1.5.1.12), encoded by Namu_1779 or MetaCyc_GHQL_2142_MONOMER or MetaCyc_GHQL_2374_MONOMER or MetaCyc_GHQL_2515_MONOMER or MetaCyc_GHQL_4935_MONOMER or MetaCyc_GHQL_4977_MONOMER or MetaCyc_GHQL_5000_MONOMER.
- diphosphate(3-) + AMP + acetyl-CoA(4-) ⇌ CoA + acetate + ATP in the intracellular. Acetate:CoA ligase (AMP-forming) (EC 6.2.1.1), encoded by Namu_0701 or Namu_0726 or MetaCyc_GHQL_736_MONOMER.
- H2O + NADP(+) + acetaldehyde ⇌ 2 H(+) + acetate + NADPH in the intracellular. Acetaldehyde:NADP+ oxidoreductase (EC 1.2.1.3, 1.2.1.4, 1.2.1.5), encoded by Namu_1779.
- CoA + acetate + ATP ⇌ acetyl-CoA(4-) + ADP + phosphate in the intracellular. Acetate:CoA ligase (ADP-forming) (EC 6.2.1.13), encoded by Namu_0701 or Namu_0726.
- H(+) + NADH(2-) + acetaldehyde ⇌ ethanol + NAD(+) in the intracellular. ethanol:NAD+ oxidoreductase (EC 1.1.1.1, 1.1.1.6, 1.1.1.71, 1.1.1.78), encoded by Namu_0536 or Namu_1805 or Namu_3211 or Namu_4805.
- H(+) + NADPH + acetaldehyde ⇌ ethanol + NADP(+) in the intracellular. Ethanol:NADP+ oxidoreductase (EC 1.1.1.1, 1.1.1.184, 1.1.1.191, 1.1.1.2, 1.1.1.21, 1.1.1.215, 1.1.1.263, 1.1.1.265, 1.1.1.283, 1.1.1.71, 1.1.1.72, 1.1.1.79, 1.1.1.91), encoded by Namu_0536 or Namu_1805 or Namu_3211 or Namu_4805.
- 2 H(+) + 2 ferrocytochrome c + acetaldehyde ⇌ 2 ferricytochrome c + ethanol in the intracellular. ethanol:cytochrome c oxidoreductase (EC 1.1.2.8), encoded by Namu_0536 or Namu_1805 or Namu_3211 or Namu_4805.
- 2 H(+) + 2 a reduced cytochrome cL + acetaldehyde ⇌ ethanol + 2 Cytochrome cL in the intracellular. ethanol:cytochrome c oxidoreductase (EC 1.1.2.7), encoded by Namu_0536 or Namu_1805 or Namu_3211 or Namu_4805.
- H(+) + NADH(2-) + pyruvate ⇌ (S)-lactate + NAD(+) in the intracellular. (S)-Lactate:NAD+ oxidoreductase (EC 1.1.1.27), encoded by Namu_0206 or Namu_0776 or Namu_5297 or MetaCyc_GHQL_209_MONOMER or MetaCyc_GHQL_2371_MONOMER.
- H(+) + oxaloacetate + GTP ⇌ CO(2) + GDP(2-) + phosphoenolpyruvate in the intracellular. GTP:oxaloacetate carboxy-lyase (adding GTP;phosphoenolpyruvate-forming) (EC 4.1.1.32), encoded by Namu_5314 or Namu_4447 or MetaCyc_GHQL_5355_MONOMER.
- H(+) + CO(2) + phosphoenolpyruvate + IDP ⇌ ITP(3-) + oxaloacetate in the intracellular. ITP:oxaloacetate carboxy-lyase (adding ITP; phosphoenolpyruvate-forming) (EC 4.1.1.32, 4.1.1.49), encoded by Namu_5314 or Namu_4447.
- CO(2) + ADP + phosphoenolpyruvate ⇌ ATP + oxaloacetate in the intracellular. ATP:oxaloacetate carboxy-lyase (transphosphorylating;phosphoenolpyruvate-forming) (EC 4.1.1.49), encoded by Namu_4447 or Namu_5314.
- pyruvate + ATP ⇌ H(+) + ADP + phosphoenolpyruvate in the intracellular. ATP:pyruvate 2-O-phosphotransferase (EC 2.7.1.40), encoded by Namu_1766 or Namu_3070 or Namu_1498 or Namu_0620 or Namu_1713 or MetaCyc_GHQL_1788_MONOMER or MetaCyc_GHQL_3099_MONOMER.
- H2O + phosphoenolpyruvate ⇌ 2-phospho-D-glycerate in the intracellular. 2-phospho-D-glycerate hydro-lyase (phosphoenolpyruvate-forming) (EC 4.2.1.11), encoded by Namu_4431 or MetaCyc_GHQL_4466_MONOMER.
- 3-phospho-D-glycerate ⇌ 2-phospho-D-glycerate in the intracellular. 2-Phospho-D-glycerate 2,3-phosphomutase (EC 5.4.2.1, 5.4.2.4), encoded by Namu_0219 or Namu_1416 or Namu_1510 or Namu_2776 or Namu_3274 or Namu_4931 or MetaCyc_GHQL_222_MONOMER or MetaCyc_GHQL_940_MONOMER or MetaCyc_GHQL_1433_MONOMER or MetaCyc_GHQL_1529_MONOMER or MetaCyc_GHQL_2805_MONOMER or MetaCyc_GHQL_3303_MONOMER.
- H(+) + D-fructofuranose 1,6-bisphosphate(4-) + ADP ⇌ ATP + beta-D-fructofuranose 6-phosphate(2-) in the intracellular. ATP:D-fructose-6-phosphate 1-phosphotransferase (EC 2.7.1.11), encoded by Namu_0057 or Namu_0124 or Namu_5302 or MetaCyc_GHQL_59_MONOMER or MetaCyc_GHQL_127_MONOMER.
- H2O + D-fructofuranose 1,6-bisphosphate(4-) ⇌ beta-D-fructofuranose 6-phosphate(2-) + phosphate in the intracellular. D-Fructose-1,6-bisphosphate 1-phosphohydrolase (EC 3.1.3.11), encoded by Namu_5302 or Namu_0057 or Namu_0124 or MetaCyc_GHQL_5211_MONOMER or MetaCyc_GHQL_5343_MONOMER.
- beta-D-fructofuranose 6-phosphate(2-) ⇌ alpha-D-glucose 6-phosphate(2-) in the intracellular. alpha-D-Glucose 6-phosphate ketol-isomerase (EC 5.3.1.9), encoded by Namu_1526 or Namu_3177 or MetaCyc_GHQL_1545_MONOMER or MetaCyc_GHQL_3206_MONOMER.
- 2 H(+) + alpha-D-glucose 6-phosphate(2-) + Protein histidine ⇌ D-glucopyranose + Protein N(pi)-phospho-L-histidine in the intracellular. Protein-N(pai)-phosphohistidine:sugar N(pai)-phosphotransferase (EC 2.7.1.69), encoded by Namu_0308.
- alpha-D-glucose 6-phosphate(2-) ⇌ alpha-D-glucose 1-phosphate(2-) in the intracellular. alpha-D-Glucose 1-phosphate 1,6-phosphomutase (EC 5.4.2.10, 5.4.2.2, 5.4.2.5, 5.4.2.6, 5.4.2.8), encoded by Namu_5012 or MetaCyc_GHQL_5051_MONOMER.
- alpha-D-glucose 6-phosphate(2-) ⇌ beta-D-glucose 6-phosphate(2-) in the intracellular. alpha-D-Glucose 6-phosphate ketol-isomerase (EC 5.1.3.15, 5.3.1.9), encoded by Namu_1526 or Namu_3177 or Namu_4821.
- beta-D-fructofuranose 6-phosphate(2-) ⇌ beta-D-glucose 6-phosphate(2-) in the intracellular. D-glucose-6-phosphate aldose-ketose-isomerase (EC 5.3.1.9), encoded by Namu_1526 or Namu_3177 or MetaCyc_GHQL_1545_MONOMER or MetaCyc_GHQL_3206_MONOMER.
- H(+) + beta-D-glucose 6-phosphate(2-) + ADP ⇌ beta-D-glucose + ATP in the intracellular. ATP:beta-D-glucose 6-phosphotransferase (EC 2.7.1.1, 2.7.1.2), encoded by Namu_0679 or Namu_3230 or Namu_3763.
- beta-D-glucose + an oligophosphate ⇌ an oligophosphate + beta-D-glucose 6-phosphate(2-) in the intracellular. Polyphosphate:D-glucose 6-phosphotransferase (EC 2.7.1.63), encoded by Namu_3763 or Namu_0679 or Namu_3230.
- an oligophosphate + alpha-D-glucose ⇌ an oligophosphate + alpha-D-glucose 6-phosphate(2-) in the intracellular. Polyphosphate:D-glucose 6-phosphotransferase (EC 2.7.1.63), encoded by Namu_3763 or Namu_0679 or Namu_3230.
- H(+) + alpha-D-glucose 6-phosphate(2-) + ADP ⇌ ATP + alpha-D-glucose in the intracellular. ATP:alpha-D-glucose 6-phosphotransferase (EC 2.7.1.1, 2.7.1.2), encoded by Namu_0679 or Namu_3230 or Namu_3763.
- H2O + alpha-D-glucose 6-phosphate(2-) ⇌ phosphate + alpha-D-glucose in the intracellular. alpha-D-Glucose 6-phosphate phosphohydrolase (EC 3.1.3.9), encoded by Namu_0679 or Namu_3230 or Namu_3763.
- H(+) + AMP + alpha-D-glucose 6-phosphate(2-) ⇌ ADP + alpha-D-glucose in the intracellular. ADP:D-glucose 6-phosphotransferase (EC 2.7.1.147), encoded by Namu_0679 or Namu_3230 or Namu_3763.
- beta-D-glucose ⇌ alpha-D-glucose in the intracellular. D-glucose 1-epimerase (EC 5.1.3.3), encoded by MetaCyc_GHQL_4470_MONOMER or MetaCyc_GHQL_4859_MONOMER.
- H2O + arbutin 6-phosphate ⇌ hydroquinone + beta-D-glucose 6-phosphate(2-) in the intracellular. Arbutin 6-phosphate glucohydrolase (EC 3.2.1.86), encoded by Namu_0889 or Namu_3901.
- H2O + salicin-6-phosphate ⇌ salicyl alcohol + beta-D-glucose 6-phosphate(2-) in the intracellular. Salicin 6-phosphate glucohydrolase (EC 3.2.1.86), encoded by Namu_0889 or Namu_3901.
- H(+) + AMP + beta-D-glucose 6-phosphate(2-) ⇌ beta-D-glucose + ADP in the intracellular. ADP:D-glucose 6-phosphotransferase (EC 2.7.1.147), encoded by Namu_0679 or Namu_3230 or Namu_3763.
- H(+) + AMP + D-fructofuranose 1,6-bisphosphate(4-) ⇌ ADP + beta-D-fructofuranose 6-phosphate(2-) in the intracellular. ADP:D-fructose-6-phosphate 1-phosphotransferase (EC 2.7.1.146), encoded by Namu_0057 or Namu_0124 or Namu_5302.
- H(+) + 2,3-bisphosphonato-D-glycerate(5-) ⇌ 3-phosphonato-D-glyceroyl phosphate(4-) in the intracellular. 3-phospho-D-glycerate 1,2-phosphomutase (EC 5.4.2.1, 5.4.2.4), encoded by MetaCyc_GHQL_4970_MONOMER.
- 3-phosphonato-D-glyceroyl phosphate(4-) + ADP ⇌ 3-phospho-D-glycerate + ATP in the intracellular. ATP:3-phospho-D-glycerate 1-phosphotransferase (EC 2.7.2.3), encoded by Namu_2801 or MetaCyc_GHQL_2830_MONOMER.

Genes: Namu_3438, Namu_5147, MetaCyc_GHQL_5186_MONOMER, Namu_1779, MetaCyc_GHQL_2142_MONOMER, MetaCyc_GHQL_2374_MONOMER, MetaCyc_GHQL_2515_MONOMER, MetaCyc_GHQL_4935_MONOMER, MetaCyc_GHQL_4977_MONOMER, MetaCyc_GHQL_5000_MONOMER, Namu_0536, Namu_1805, Namu_3211, Namu_4805, Namu_1088, Namu_1089, Namu_2054, Namu_3433, Namu_3434, Namu_4110, Namu_5310, Namu_5311, Namu_1466, Namu_1467, Namu_2951, Namu_0113, Namu_1087, Namu_1360, Namu_1865, Namu_2115, Namu_3320, Namu_4108, Namu_5309, MetaCyc_GHQL_2082_MONOMER, MetaCyc_GHQL_5435_MONOMER, MetaCyc_GHQL_1108_MONOMER, MetaCyc_GHQL_2144_MONOMER, MetaCyc_GHQL_3348_MONOMER, MetaCyc_GHQL_3462_MONOMER, MetaCyc_GHQL_5352_MONOMER, Namu_0206, Namu_0776, Namu_5297, MetaCyc_GHQL_209_MONOMER, MetaCyc_GHQL_2371_MONOMER, Namu_1766, Namu_3070, Namu_1498, Namu_0620, Namu_1713, MetaCyc_GHQL_1788_MONOMER, MetaCyc_GHQL_3099_MONOMER, Namu_4431, MetaCyc_GHQL_4466_MONOMER, Namu_0219, Namu_1416, Namu_1510, Namu_2776, Namu_3274, Namu_4931, MetaCyc_GHQL_222_MONOMER, MetaCyc_GHQL_940_MONOMER, MetaCyc_GHQL_1433_MONOMER, MetaCyc_GHQL_1529_MONOMER, MetaCyc_GHQL_2805_MONOMER, MetaCyc_GHQL_3303_MONOMER, Namu_2800, MetaCyc_GHQL_2829_MONOMER, Namu_0012, Namu_2802, MetaCyc_GHQL_14_MONOMER, MetaCyc_GHQL_2831_MONOMER, MetaCyc_GHQL_3344_MONOMER, Namu_0057, Namu_0124, Namu_5302, MetaCyc_GHQL_59_MONOMER, MetaCyc_GHQL_127_MONOMER, MetaCyc_GHQL_5211_MONOMER, MetaCyc_GHQL_5343_MONOMER, Namu_0308, Namu_1526, Namu_3177, MetaCyc_GHQL_1545_MONOMER, MetaCyc_GHQL_3206_MONOMER, Namu_5012, MetaCyc_GHQL_5051_MONOMER, Namu_0679, Namu_3230, Namu_3763, Namu_4821, Namu_1864, Namu_5377, Namu_5378, Namu_2114, Namu_2801, MetaCyc_GHQL_2830_MONOMER, Namu_0889, Namu_3901, Namu_5314, Namu_4447, MetaCyc_GHQL_5355_MONOMER, Namu_0701, Namu_0726, MetaCyc_GHQL_736_MONOMER, Namu_3208, MetaCyc_GHQL_4470_MONOMER, MetaCyc_GHQL_4859_MONOMER, MetaCyc_GHQL_4970_MONOMER